One subsystem of 2702.327 (emmamglass/Gardnerella_Pangenome), a genome-scale metabolic model of Gardnerella vaginalis: 8 reactions and 7 genes.
The model file names no subsystems; reactions are grouped by the subsystem or pathway that their identifiers have in BiGG, VMH, KEGG or MetaCyc, so a group may be only a fragment of its pathway.
Identifiers like gvh:HMPREF9231_0649 are KEGG genes, often of other species, which seem to stand in for this genome's matching genes.

- Pantetheine + ATP <=> Phosphopantetheine + ADP + H+ in the cytosol. ATP:pantothenate 4'-phosphotransferase (EC 2.7.1.33, 2.7.1.34), encoded by gvh:HMPREF9231_0649.
- ATP + Phosphopantetheine => PPi + Dephospho-CoA in the cytosol. Pantetheine-Phosphate Adenylyltransferase (EC 2.7.7.3), encoded by gvh:HMPREF9231_0402.
- Dephospho-CoA + ATP => ADP + CoA + H+ in the cytosol. Dephospho-Coa Kinase (EC 2.7.1.24), encoded by gva:HMPREF0424_0605 or gvg:HMPREF0421_20978.
- PAN + ATP <=> 4-phosphopantothenate + ADP + H+ in the cytosol. ATP:pantothenate 4'-phosphotransferase (EC 2.7.1.33), encoded by gvh:HMPREF9231_0649.
- N-Pantothenoylcysteine + ATP <=> (R)-4'-Phosphopantothenoyl-L-cysteine + ADP + H+ in the cytosol. ATP:pantothenate 4'-phosphotransferase (EC 2.7.1.33), encoded by gvh:HMPREF9231_0649.
- Pantoate + NADP <=> 2-Dehydropantoate + NADPH + H+ in the cytosol. (R)-Pantoate:NADP+ 2-oxidoreductase (EC 1.1.1.169), encoded by gvh:HMPREF9231_0081.
- apo-ACP + CoA <=> Adenosine 3-5-bisphosphate + ACP in the cytosol. CoA:apo-[acyl-carrier-protein] pantetheinephosphotransferase (EC 2.7.8.-, 2.7.8.7), encoded by gvh:HMPREF9231_0309.
- 2 Pyruvate + H+ => ALCTT + CO2 in the cytosol. Acetolactate Synthase (EC 2.2.1.6), encoded by gvg:HMPREF0421_20896.

Genes: gva:HMPREF0424_0605, gvg:HMPREF0421_20978, gvh:HMPREF9231_0649, gvh:HMPREF9231_0081, gvh:HMPREF9231_0309, gvg:HMPREF0421_20896, gvh:HMPREF9231_0402

Subsystem: Pantothenate and CoA biosynthesis